UMP biosynthesis I in an organism or community that the file does not name
Subsystem of GCA_900200035.1 (dienerlab/2026_strain_course), a genome-scale metabolic model of an organism or community that the file does not name. It holds 11 reactions and 8 genes.

1. hydrogen-carbonate:L-glutamine amido-ligase (ADP-forming, carbamate-phosphorylating), EC 6.3.5.5
   H2O + 2 ATP + L-Glutamine + H2CO3 → Phosphate + 2 H+ + 2 ADP + L-Glutamate + Carbamoylphosphate  (cytosol)
   Genes: FZTC01000014_1_190 and FZTC01000014_1_191
   KEGG R00575; MetaNetX MNXR96485

2. Carbamoyl-phosphate:L-aspartate carbamoyltransferase, EC 2.1.3.2
   Carbamoylphosphate + L-Aspartate ⇌ Phosphate + H+ + N-Carbamoyl-L-aspartate  (cytosol)
   Genes: FZTC01000010_1_118 or FZTC01000010_1_119
   KEGG R01397; MetaNetX MNXR96080

3. (S)-Dihydroorotate amidohydrolase, EC 3.5.2.3
   H2O + S-Dihydroorotate ⇌ H+ + N-Carbamoyl-L-aspartate  (cytosol)
   Genes: FZTC01000017_1_171
   KEGG R01993; MetaNetX MNXR97428

4. rxn07456, EC 6.3.5.5
   NH3 + 2 ATP + H2CO3 → Phosphate + 2 H+ + 2 ADP + Carbamoylphosphate  (cytosol)
   Genes: FZTC01000014_1_190 and FZTC01000014_1_191
   KEGG R07641; MetaNetX MNXR96486

5. (S)-dihydroorotate:quinone oxidoreductase, EC 1.3.5.2
   S-Dihydroorotate + Ubiquinone-8 → Orotate + Ubiquinol-8  (cytosol)
   Genes: FZTC01000015_1_906

6. Orotidine-5'-phosphate:diphosphate phospho-alpha-D-ribosyl-transferase, EC 2.4.2.10
   PRPP + Orotate → PPi + H+ + Orotidylic acid  (cytosol)
   Genes: FZTC01000053_1_78
   KEGG R01870; MetaNetX MNXR102231

7. orotidine-5'-phosphate carboxy-lyase (UMP-forming), EC 4.1.1.23
   H+ + Orotidylic acid → CO2 + UMP  (cytosol)
   Genes: FZTC01000017_1_360
   KEGG R00965; MetaNetX MNXR102190

8. 5-fluorouridine monophosphate:diphosphate phospho-alpha-D-ribosyl-transferase, EC 2.4.2.10
   PRPP + 5-FU → PPi + 5-Fluorouridine monophosphate  (cytosol)
   Genes: FZTC01000053_1_78
   KEGG R08231; MetaNetX MNXR95071

9. dihydroorotate dehydrogenase, EC 1.3.5.2
   S-Dihydroorotate + Menaquinone 7 → Orotate + mql7  (cytosol)
   Genes: FZTC01000015_1_906

10. dihydroorotate dehydrogenase, EC 1.3.5.2
   S-Dihydroorotate + methylmenaquinone 7 → Orotate + methymenaquinol 7  (cytosol)
   Genes: FZTC01000015_1_906

11. (S)-dihydroorotate:quinone oxidoreductase, EC 1.3.5.2
   S-Dihydroorotate + Chinone → Orotate + Quinol  (cytosol)
   Genes: FZTC01000015_1_906